AGORA2 Bacillus thuringiensis IBL 200: Sulfur metabolism
Organism: Bacillus thuringiensis IBL 200
6 reactions and 10 genes.

reaction | equation | compartment | EC | gene rule | PMID
APSRmq: Adenosine phosphosulfate reductase (Menaquinol) | Menaquinol 8 + Phosphoadenosine phosphosulfate => 2 H+ + Menaquinone 8 + adenosine 3,5-bismonophosphate(4-) + Sulfite | cytosol | 1.8.4.8 | 527019.3.2469_12.peg | -
FXXRDO: Sulfite reductase (ferredoxin) | 3 Oxidized ferredoxin + 3 H2O + Hydrogen sulfide <=> 3 Reduced ferredoxin + 2 H+ + Sulfite | cytosol | 1.8.7.1 | BTHUR0013_RS06665 | -
SULRi: sulfite reductase (NADPH2) | 5 H+ + 3 NADPH + Sulfite => 3 H2O + Hydrogen sulfide + 3 NADP+ | cytosol | 1.8.1.2 | 527019.3.6034_15.peg | -
TFMO2: FMN-dependent monooxygenase taurine | Reduced FMN + O2 + Taurine => Aminoacetaldehyde + FMN + H2O + H+ + Sulfite | cytosol | - | BTHUR0013_RS13885 or BTHUR0013_RS15765 | -
PAAMOR: AMP,sulfite:thioredoxin-disulfide oxidoreductase(adenosine-5-phosphosulfate-forming) | H2O + Phosphoadenosine phosphosulfate + Reduced thioredoxin => AMP + 2 H+ + phosphate + Sulfite + Oxidized thioredoxin | cytosol | 1.8.4.10 | BTHUR0013_RS06650 and BTHUR0013_RS06650 | -
TRDRr: Thioredoxin reductase (EC 1.8.1.9) | H+ + NADPH + Oxidized thioredoxin <=> NADP+ + Reduced thioredoxin | cytosol | 1.8.1.9 | BTHUR0013_RS07010 or BTHUR0013_RS25135 or BTHUR0013_RS01575 or BTHUR0013_RS24790 | -